blankName (saracardoso/Metabolic_Models): Transport reactions (part 11 of 21)
Organism: Homo sapiens
4034 reactions and 586 genes.

reaction | equation | compartment | EC | gene rule | PMID
MAR08253 | galgalgalthcrm heparan sulfate [cytosol] -> galgalgalthcrm heparan sulfate [extracellular] | several | - | - | - Closed in the default model.
MAR08266 | fucacgalfucgalacglcgalgluside heparan sulfate [cytosol] -> fucacgalfucgalacglcgalgluside heparan sulfate [extracellular] | several | - | - | - Closed in the default model.
MAR08270 | fucgalfucgalacglcgalgluside heparan sulfate [cytosol] -> fucgalfucgalacglcgalgluside heparan sulfate [extracellular] | several | - | - | - Closed in the default model.
MAR08273 | glycolipid [cytosol] -> glycolipid [extracellular] | several | - | - | - Closed in the default model.
MAR08283 | galfuc12gal14acglcgalgluside heparan sulfate [cytosol] -> galfuc12gal14acglcgalgluside heparan sulfate [extracellular] | several | - | - | - Closed in the default model.
MAR08290 | type III A glycolipid [cytosol] -> type III A glycolipid [extracellular] | several | - | - | - Closed in the default model.
MAR08297 | type IIIAb [cytosol] -> type IIIAb [extracellular] | several | - | - | - Closed in the default model.
MAR08300 | galfucgalacglcgal14acglcgalgluside heparan sulfate [cytosol] -> galfucgalacglcgal14acglcgalgluside heparan sulfate [extracellular] | several | - | - | - Closed in the default model.
MAR08304 | galgalfucfucgalacglcgalacglcgal14acglcgalgluside heparan sulfate [cytosol] -> galgalfucfucgalacglcgalacglcgal14acglcgalgluside heparan sulfate [extracellular] | several | - | - | - Closed in the default model.
MAR08311 | fucfucfucgalacglc13galacglcgal14acglcgalgluside heparan sulfate [cytosol] <-> fucfucfucgalacglc13galacglcgal14acglcgalgluside heparan sulfate [extracellular] | several | - | - | -
MAR08313 | fucfuc132galacglcgal14acglcgalgluside heparan sulfate [cytosol] -> fucfuc132galacglcgal14acglcgalgluside heparan sulfate [extracellular] | several | - | - | - Closed in the default model.
MAR08315 | fucfucfucgalacglcgal14acglcgalgluside heparan sulfate [cytosol] -> fucfucfucgalacglcgal14acglcgalgluside heparan sulfate [extracellular] | several | - | - | - Closed in the default model.
MAR08321 | IV3Neu5Ac,III4Fuc-Lc4Cer [cytosol] -> IV3Neu5Ac,III4Fuc-Lc4Cer [extracellular] | several | - | - | - Closed in the default model.
MAR08324 | lacto-N-fucopentaosyl-III-ceramide [cytosol] -> lacto-N-fucopentaosyl-III-ceramide [extracellular] | several | - | - | - Closed in the default model.
MAR08329 | 3,8-LD1 [cytosol] -> 3,8-LD1 [extracellular] | several | - | - | - Closed in the default model.
MAR08336 | III3Fuc-nLc6Cer [cytosol] -> III3Fuc-nLc6Cer [extracellular] | several | - | - | - Closed in the default model.
MAR08339 | VI3NeuAc-nLc6Cer [cytosol] -> VI3NeuAc-nLc6Cer [extracellular] | several | - | - | - Closed in the default model.
MAR08340 | L-arabinose [cytosol] <-> L-arabinose [extracellular] | several | - | - | -
MAR08343 | L-arabitol [cytosol] -> L-arabitol [extracellular] | several | - | - | -
MAR08374 | chitin-component [cytosol] -> chitin-component [extracellular] | several | - | - | - Closed in the default model.
MAR08408 | H2O2 [cytosol] <-> H2O2 [extracellular] | several | - | - | -
MAR08420 | 2,6-dimethylheptanoyl-carnitine [cytosol] -> 2,6-dimethylheptanoyl-carnitine [extracellular] | several | - | - | - Closed in the default model.
MAR08520 | 1-alkyl-2-lysoglycerol-3-phosphocholine [cytosol] -> 1-alkyl-2-lysoglycerol-3-phosphocholine [extracellular] | several | - | - | - Closed in the default model.
MAR08536 | tyramine-O-sulfate [cytosol] -> tyramine-O-sulfate [extracellular] | several | - | - | - Closed in the default model.
MAR08567 | maltodecaose [cytosol] -> maltodecaose [extracellular] | several | - | - | - Closed in the default model.
MAR08586 | maltose [cytosol] <-> maltose [extracellular] | several | - | SLC2A3 | -
MAR08593 | androsterone [cytosol] <-> androsterone [extracellular] | several | - | - | -
MAR08595 | limonene [cytosol] <-> limonene [extracellular] | several | - | - | -
MAR08597 | (-)-trans-carveol [cytosol] <-> (-)-trans-carveol [extracellular] | several | - | - | -
MAR08599 | perillyl alcohol [cytosol] -> perillyl alcohol [extracellular] | several | - | - | - Closed in the default model.
MAR08600 | (+)-alpha-pinene [cytosol] -> (+)-alpha-pinene [extracellular] | several | - | - | - Closed in the default model.
MAR08602 | alpha-pinene-oxide [cytosol] -> alpha-pinene-oxide [extracellular] | several | - | - | - Closed in the default model.
MAR08612 | aquacob(III)alamin [extracellular] -> aquacob(III)alamin [cytosol] | several | - | - | -
MAR08636 | cytosine [cytosol] <-> cytosine [extracellular] | several | - | SLC29A2 | -
MAR08678 | cortisol [cytosol] <-> cortisol [extracellular] | several | - | - | -
MAR08679 | corticosterone [cytosol] <-> corticosterone [extracellular] | several | - | - | -
MAR08686 | 3-mercaptolactate-cysteine-disulfide [cytosol] -> 3-mercaptolactate-cysteine-disulfide [extracellular] | several | - | - | - Closed in the default model.
MAR08696 | beta-carotene [cytosol] <-> beta-carotene [extracellular] | several | - | - | -
MAR08723 | dopamine-3-O-sulfate [cytosol] -> dopamine-3-O-sulfate [extracellular] | several | - | - | -
MAR08732 | 3 Na+ [extracellular] + selenate [extracellular] -> 3 Na+ [cytosol] + selenate [cytosol] | several | - | SLC13A1 | - Closed in the default model.
MAR08760 | D-tagatose [extracellular] -> D-tagatose [cytosol] | several | - | - | - Closed in the default model.
MAR08797 | phenylacetylglutamine [cytosol] <-> phenylacetylglutamine [extracellular] | several | - | - | -
MAR08846 | dehydroascorbic acid [cytosol] <-> dehydroascorbic acid [extracellular] | several | - | SLC2A3 or SLC2A1 or SLC2A4 | -
MAR08849 | 3,5,3-triiodothyronine-4-sulfate [cytosol] -> 3,5,3-triiodothyronine-4-sulfate [extracellular] | several | - | - | - Closed in the default model.
MAR08850 | ATP [cytosol] + H2O [cytosol] + testosterone glucuronide [cytosol] -> ADP [cytosol] + H+ [cytosol] + Pi [cytosol] + testosterone glucuronide [extracellular] | several | - | ABCC1 | - Closed in the default model.
MAR08852 | testosterone [cytosol] <-> testosterone [extracellular] | several | - | - | -
MAR08853 | 3 Na+ [extracellular] + thiosulfate [extracellular] -> 3 Na+ [cytosol] + thiosulfate [cytosol] | several | - | SLC13A1 | - Closed in the default model.
MAR08854 | thromboxane A2 [cytosol] <-> thromboxane A2 [extracellular] | several | - | - | -
MAR08861 | H2O [cytosol] + urea [cytosol] -> H2O [extracellular] + urea [extracellular] | several | - | SLC14A2 or SLC14A1 | - Closed in the default model.
MAR08863 | 12-hydroxydodecanoic acid [cytosol] -> 12-hydroxydodecanoic acid [extracellular] | several | - | - | - Closed in the default model.
MAR08864 | 14-hydroxytetradecanoic acid [cytosol] -> 14-hydroxytetradecanoic acid [extracellular] | several | - | - | - Closed in the default model.
MAR08865 | 16-hydroxyhexadecanoic acid [cytosol] -> 16-hydroxyhexadecanoic acid [extracellular] | several | - | - | - Closed in the default model.
MAR08866 | 19-hydroxytestosterone [cytosol] -> 19-hydroxytestosterone [extracellular] | several | - | - | - Closed in the default model.
MAR08869 | aflatoxin B1-exo-8,9-epoxide [cytosol] -> aflatoxin B1-exo-8,9-epoxide [extracellular] | several | - | - | - Closed in the default model.
MAR08870 | estradiol-17beta [cytosol] <-> estradiol-17beta [extracellular] | several | - | - | -
MAR08873 | IV3NeuAc,III3Fuc-nLc4Cer [cytosol] -> IV3NeuAc,III3Fuc-nLc4Cer [extracellular] | several | - | - | - Closed in the default model.
MAR08878 | globoside [cytosol] <-> globoside [extracellular] | several | - | - | -
MAR08881 | GD1beta [cytosol] -> GD1beta [extracellular] | several | - | - | - Closed in the default model.
MAR08883 | GD1c [cytosol] <-> GD1c [extracellular] | several | - | - | -
MAR08889 | betaine [extracellular] + 2 Na+ [extracellular] -> betaine [cytosol] + 2 Na+ [cytosol] | several | - | SLC6A12 | - Closed in the default model.
MAR08892 | ATP [cytosol] + H2O [cytosol] + K+ [extracellular] -> ADP [cytosol] + H+ [cytosol] + K+ [cytosol] + Pi [cytosol] | several | 3.6.3.10 | (ATP4A and ATP4B) or (ATP12A and ATP4B) | - Closed in the default model.
MAR08893 | glycerate [cytosol] -> glycerate [extracellular] | several | - | - | -
MAR08896 | GP1calpha [cytosol] <-> GP1calpha [extracellular] | several | - | - | -
MAR08898 | GP1c [cytosol] -> GP1c [extracellular] | several | - | - | - Closed in the default model.
MAR08899 | GQ1balpha [cytosol] <-> GQ1balpha [extracellular] | several | - | - | -
MAR08901 | GQ1b [cytosol] -> GQ1b [extracellular] | several | - | - | - Closed in the default model.
MAR08903 | GT1a [cytosol] -> GT1a [extracellular] | several | - | - | - Closed in the default model.
MAR08905 | 4-hydroxy-17beta-estradiol [cytosol] -> 4-hydroxy-17beta-estradiol [extracellular] | several | - | - | - Closed in the default model.
MAR08907 | 4-hydroxyphenylacetate [cytosol] <-> 4-hydroxyphenylacetate [extracellular] | several | - | - | -
MAR08913 | lactose [Golgi apparatus] -> lactose [cytosol] | several | - | - | - Closed in the default model.
MAR08763 | lactose [cytosol] -> lactose [lysosome] | several | - | - | - Closed in the default model.
MAR08925 | Na+ [extracellular] + NH3 [cytosol] -> Na+ [cytosol] + NH3 [extracellular] | several | - | SLC9A3 or SLC9A1 or SLC9A2 | - Closed in the default model.
MAR08927 | (1R,2S)-naphthalene 1,2-oxide [cytosol] -> (1R,2S)-naphthalene 1,2-oxide [extracellular] | several | - | - | - Closed in the default model.
MAR08931 | progesterone [cytosol] <-> progesterone [extracellular] | several | - | - | -
MAR09173 | XTP [cytosol] <-> XTP [extracellular] | several | - | - | -
MAR09175 | itaconate [cytosol] -> itaconate [extracellular] | several | - | - | - Closed in the default model.
MAR09176 | estriol [cytosol] <-> estriol [extracellular] | several | - | - | -
MAR09182 | D-arginine [cytosol] <-> D-arginine [extracellular] | several | - | - | -
MAR09183 | ADP-glucose [cytosol] -> ADP-glucose [extracellular] | several | - | - | - Closed in the default model.
MAR09184 | ADP-mannose [cytosol] -> ADP-mannose [extracellular] | several | - | - | - Closed in the default model.
MAR09185 | D-ribulose [cytosol] -> D-ribulose [extracellular] | several | - | - | - Closed in the default model.
MAR09187 | glucose-1,6-bisphosphate [cytosol] <-> glucose-1,6-bisphosphate [extracellular] | several | - | - | -
MAR09188 | hyodeoxycholate [cytosol] -> hyodeoxycholate [extracellular] | several | - | - | - Closed in the default model.
MAR09189 | glycodeoxycholate [cytosol] -> glycodeoxycholate [extracellular] | several | - | - | - Closed in the default model.
MAR09192 | adrenaline [cytosol] -> adrenaline [extracellular] | several | - | SLC22A2 or SLC29A4 or SLC22A1 | - Closed in the default model.
MAR09193 | agmatine [cytosol] -> agmatine [extracellular] | several | - | SLC22A2 | - Closed in the default model.
MAR09608 | lipoic acid [extracellular] + 2 Na+ [extracellular] -> lipoic acid [cytosol] + 2 Na+ [cytosol] | several | - | SLC5A6 | -
MAR09610 | Na+ [extracellular] + succinate [extracellular] -> Na+ [cytosol] + succinate [cytosol] | several | - | SLC13A2 | -
MAR09636 | L-iduronic acid [cytosol] -> L-iduronic acid [extracellular] | several | - | - | -
MAR09638 | 4-aminobutanal [cytosol] -> 4-aminobutanal [extracellular] | several | - | - | - Closed in the default model.
MAR09639 | alloxan [cytosol] -> alloxan [extracellular] | several | - | - | - Closed in the default model.
MAR09641 | sphingosine [cytosol] <-> sphingosine [extracellular] | several | - | - | -
MAR09642 | ADP-ribose-2-phosphate [cytosol] -> ADP-ribose-2-phosphate [extracellular] | several | - | - | - Closed in the default model.
MAR09643 | G00040 [cytosol] -> G00040 [extracellular] | several | - | - | - Closed in the default model.
MAR09644 | G00079 [cytosol] -> G00079 [extracellular] | several | - | - | - Closed in the default model.
MAR09645 | G00082 [cytosol] -> G00082 [extracellular] | several | - | - | - Closed in the default model.
MAR09647 | V3(NeuAc)2-Gb5Cer [cytosol] -> V3(NeuAc)2-Gb5Cer [extracellular] | several | - | - | - Closed in the default model.
MAR09651 | G00086 [cytosol] -> G00086 [extracellular] | several | - | - | - Closed in the default model.
MAR09652 | homovanillate [cytosol] -> homovanillate [extracellular] | several | - | - | -
MAR09656 | 4-hydroxyretinoic acid [cytosol] -> 4-hydroxyretinoic acid [extracellular] | several | - | - | - Closed in the default model.
MAR09657 | 3-deoxy-D-glycero-D-galacto-2-nonulosonic acid [cytosol] <-> 3-deoxy-D-glycero-D-galacto-2-nonulosonic acid [extracellular] | several | - | - | -
MAR09659 | eumelanin [cytosol] -> eumelanin [extracellular] | several | - | - | - Closed in the default model.
MAR09720 | dolichol [cytosol] -> dolichol [extracellular] | several | - | - | - Closed in the default model.
MAR09728 | glycogen [cytosol] <-> glycogen [extracellular] | several | - | - | -
MAR04312 | D-glucitol [cytosol] <-> D-glucitol [extracellular] | several | - | ARCN1 or COPE or COPA or COPB1 or COPG2 or COPG1 or COPB2 | -
MAR08430 | creatine-phosphate [mitochondria] -> creatine-phosphate [cytosol] | several | - | - | - Closed in the default model.
Transport of Creatine Phosphate, Extracellular (Assumed Diffusion) | creatine-phosphate [cytosol] -> creatine-phosphate [extracellular] | several | - | - | - Closed in the default model.
MAR08070 | (S)-3-sulfolactate [mitochondria] -> (S)-3-sulfolactate [cytosol] | several | - | - | -
MAR08071 | (S)-3-sulfolactate [cytosol] -> (S)-3-sulfolactate [extracellular] | several | - | - | - Closed in the default model.
MAR09015 | SAM [cytosol] -> SAM [mitochondria] | several | - | SLC25A26 | 14674884
MAR09019 | CDP [cytosol] -> CDP [mitochondria] | several | - | - | - Closed in the default model.
MAR00166 | pentanoyl-CoA [cytosol] <-> pentanoyl-CoA [mitochondria] | several | - | - | -
MAR00172 | heptanoyl-CoA [cytosol] -> heptanoyl-CoA [mitochondria] | several | - | - | - Closed in the default model.
MAR00175 | octanoyl-CoA [cytosol] -> octanoyl-CoA [mitochondria] | several | - | - | - Closed in the default model.
MAR00178 | nonanoyl-CoA [cytosol] -> nonanoyl-CoA [mitochondria] | several | - | - | - Closed in the default model.
MAR00182 | decanoyl-CoA [cytosol] <-> decanoyl-CoA [mitochondria] | several | - | - | -
MAR00185 | undecanoyl-CoA [cytosol] -> undecanoyl-CoA [mitochondria] | several | - | - | - Closed in the default model.
MAR00578 | acyl-CoA pool [cytosol] -> acyl-CoA pool [mitochondria] | several | - | - | 1550861
MAR00587 | CL pool [cytosol] <-> CL pool [mitochondria] | several | - | - | -
MAR00962 | 5(S)-HPETE [cytosol] <-> 5(S)-HPETE [mitochondria] | several | - | - | -
MAR01145 | 5-oxo-6-trans-LTB4 [cytosol] <-> 5-oxo-6-trans-LTB4 [mitochondria] | several | - | - | -
MAR01173 | 3-oxo-10(R)-hydroxy-octadeca-(6E,8E,12Z)-trienoate [cytosol] <-> 3-oxo-10(R)-hydroxy-octadeca-(6E,8E,12Z)-trienoate [mitochondria] | several | - | - | -
MAR01187 | 5-oxo-(6E)-12-epi-LTB4 [cytosol] <-> 5-oxo-(6E)-12-epi-LTB4 [mitochondria] | several | - | - | -
MAR01215 | 3-oxo-10(S)-hydroxy-octadeca-(6E,8E,12Z)-trienoate [cytosol] <-> 3-oxo-10(S)-hydroxy-octadeca-(6E,8E,12Z)-trienoate [mitochondria] | several | - | - | -
MAR01243 | 20-COOH-10,11-dihydro-LTB4 [cytosol] <-> 20-COOH-10,11-dihydro-LTB4 [mitochondria] | several | - | - | -
MAR01267 | 10,11-dihydro-LTB4-CoA [cytosol] -> 10,11-dihydro-LTB4-CoA [mitochondria] | several | - | - | -
MAR01284 | 10,11-dihydro-12-epi-LTB4 [cytosol] -> 10,11-dihydro-12-epi-LTB4 [mitochondria] | several | - | - | - Closed in the default model.
MAR01572 | HMG-CoA [cytosol] <-> HMG-CoA [mitochondria] | several | - | - | -
MAR01602 | 5beta-cholestan-3alpha,7alpha,12alpha-triol [cytosol] <-> 5beta-cholestan-3alpha,7alpha,12alpha-triol [mitochondria] | several | - | - | 12543708
MAR01925 | cholesterol-STAR [cytosol] -> cholesterol-STAR [mitochondria] | several | - | - | - Closed in the default model.
MAR01930 | isocaproic-aldehyde [mitochondria] -> isocaproic-aldehyde [cytosol] | several | - | - | -
MAR08100 | isocaproic-aldehyde [cytosol] <-> isocaproic-aldehyde [extracellular] | several | - | - | -
MAR01936 | pregnenolone [cytosol] <-> pregnenolone [mitochondria] | several | - | - | -
MAR01994 | 11-deoxycortisol [cytosol] -> 11-deoxycortisol [mitochondria] | several | - | - | 15583024 Closed in the default model.
MAR01997 | cortisol [cytosol] <-> cortisol [mitochondria] | several | - | - | -
MAR02008 | 11-deoxycorticosterone [cytosol] -> 11-deoxycorticosterone [mitochondria] | several | - | - | 15583024
MAR02012 | aldosterone [mitochondria] -> aldosterone [cytosol] | several | - | - | -
MAR02013 | aldosterone [cytosol] <-> aldosterone [extracellular] | several | - | - | -
MAR02065 | estrone-2,3-quinone [cytosol] <-> estrone-2,3-quinone [mitochondria] | several | - | - | -
MAR02080 | estrone-3,4-quinone [cytosol] <-> estrone-3,4-quinone [mitochondria] | several | - | - | -
MAR02094 | 17beta-estradiol-3,4-quinone [cytosol] + H+ [inner mitochondria] -> 17beta-estradiol-3,4-quinone [mitochondria] + H+ [mitochondria] | several | - | - | -
MAR02105 | 17beta-estradiol-2,3-quinone [cytosol] <-> 17beta-estradiol-2,3-quinone [mitochondria] | several | - | - | -
MAR03762 | 2-methyl-3-oxopropanoate [cytosol] -> 2-methyl-3-oxopropanoate [mitochondria] | several | - | - | - Closed in the default model.
MAR03789 | methylmalonate [cytosol] <-> methylmalonate [mitochondria] | several | - | - | -
MAR03818 | L-glutamate 5-semialdehyde [cytosol] -> L-glutamate 5-semialdehyde [mitochondria] | several | - | - | - Closed in the default model.
MAR03946 | H2O2 [cytosol] -> H2O2 [mitochondria] | several | - | - | - Closed in the default model.
MAR03954 | aminoacetone [mitochondria] -> aminoacetone [cytosol] | several | - | - | -
Assumed Passive Diffusion into Extracellular Space | aminoacetone [extracellular] <-> aminoacetone [cytosol] | several | - | - | -
MAR04205 | thiamin-PP [cytosol] + H+ [inner mitochondria] -> H+ [mitochondria] + thiamin-PP [mitochondria] | several | - | - | - Closed in the default model.
MAR04266 | nicotinamide D-ribonucleotide [cytosol] -> nicotinamide D-ribonucleotide [mitochondria] | several | - | - | - Closed in the default model.
MAR04684 | phenylacetaldehyde [cytosol] + H+ [inner mitochondria] -> H+ [mitochondria] + phenylacetaldehyde [mitochondria] | several | - | - | - Closed in the default model.
MAR04720 | pantetheine [cytosol] -> pantetheine [mitochondria] | several | - | - | - Closed in the default model.
MAR04729 | N-pantothenoylcysteine [cytosol] -> N-pantothenoylcysteine [mitochondria] | several | - | - | - Closed in the default model.
MAR04738 | 2-aminoadipate 6-semialdehyde [cytosol] + L-2-aminoadipate [mitochondria] -> 2-aminoadipate 6-semialdehyde [mitochondria] + L-2-aminoadipate [cytosol] | several | - | - | - Closed in the default model.
MAR04754 | protoporphyrinogen IX [cytosol] -> protoporphyrinogen IX [mitochondria] | several | - | ABCB6 | - Closed in the default model.
MAR04756 | protoporphyrin [cytosol] -> protoporphyrin [mitochondria] | several | - | ABCB6 | - Closed in the default model.
MAR04760 | heme [cytosol] <-> heme [mitochondria] | several | - | ABCB6 | 17785948
MAR04843 | GDP [cytosol] + GTP [mitochondria] -> GDP [mitochondria] + GTP [cytosol] | several | - | ALDH3A1 or ALDH3B2 or ALDH1A3 | 11078702 Closed in the default model.
MAR04850 | dUMP [mitochondria] -> dUMP [cytosol] | several | - | - | 12657464, 14519855, 16194150 Closed in the default model.
MAR07859 | dUMP [cytosol] <-> dUMP [nucleus] | several | - | - | -
MAR04870 | malonate [cytosol] + Pi [mitochondria] -> malonate [mitochondria] + Pi [cytosol] | several | - | SLC25A10 | 14598172, 10585886, 4424886, 4441366, 5099217, 8329439 Closed in the default model.
MAR04871 | malonate [cytosol] + sulfate [mitochondria] -> malonate [mitochondria] + sulfate [cytosol] | several | - | SLC25A10 | 14598172, 10585886, 4424886, 4441366, 5099217, 8329439 Closed in the default model.
MAR04872 | malonate [cytosol] + sulfite [mitochondria] -> malonate [mitochondria] + sulfite [cytosol] | several | - | SLC25A10 | 14598172, 10585886, 4424886, 4441366, 5099217, 8329439 Closed in the default model.
MAR04874 | NH3 [cytosol] <-> NH3 [mitochondria] | several | - | - | 3888072
MAR04888 | H2O [cytosol] -> H2O [mitochondria] | several | - | AQP8 | 3888072, 4684694 Closed in the default model.
MAR04898 | O2 [cytosol] <-> O2 [mitochondria] | several | - | - | -
MAR04905 | ATP [cytosol] + Pi [mitochondria] -> ATP [mitochondria] + Pi [cytosol] | several | - | - | 8132483 Closed in the default model.
MAR04914 | CoA [cytosol] <-> CoA [mitochondria] | several | - | SLC25A16 or SLC25A42 | 14598172, 19429682
MAR04922 | CO2 [cytosol] -> CO2 [mitochondria] | several | - | - | 3888072, 911815 Closed in the default model.
MAR04951 | urea [cytosol] -> urea [mitochondria] | several | - | AQP9 | 10505683, 10747366, 11546670, 12571750, 12856182, 8514890, 9124577 Closed in the default model.
MAR04979 | thymine [cytosol] -> thymine [mitochondria] | several | - | - | 12838422, 168203, 3728675, 8438778, 12006583, 14747464, 16595656, 17187757, 17279066, 6778226, 7479738, 7419607, 1260500
MAR04998 | dGMP [mitochondria] -> dGMP [cytosol] | several | - | - | - Closed in the default model.
MAR05014 | dihydrothymine [mitochondria] -> dihydrothymine [cytosol] | several | - | - | 1260500
Transport of 5, 6-Dihydrothymine, Sodium Symport | dihydrothymine [cytosol] + Na+ [cytosol] <-> Na+ [extracellular] + dihydrothymine [extracellular] | several | 3.1.1.4 | - | -
Transport of 5, 6-Dihydrothymine, Diffusion | dihydrothymine [cytosol] -> dihydrothymine [extracellular] | several | 3.1.1.4 | - | - Closed in the default model.
MAR05022 | NH4+ [cytosol] -> NH4+ [mitochondria] | several | - | RHAG or RHBG or RHCG | - Closed in the default model.
MAR05036 | guanosine [mitochondria] -> guanosine [cytosol] | several | - | SLC29A1 | 12838422, 12006583, 14747464, 16595656, 17187757, 17279066, 7479738
MAR05037 | guanosine [cytosol] -> guanosine [extracellular] | several | - | SLC29A1 or SLC29A2 | 12838422, 12006583, 14747464, 16595656, 17187757, 17279066, 7479738 Closed in the default model.
MAR05129 | guanosine [extracellular] + Na+ [extracellular] -> guanosine [cytosol] + Na+ [cytosol] | several | - | SLC28A2 or SLC28A3 | 12856181, 10772724 Closed in the default model.
MAR07729 | guanosine [cytosol] -> guanosine [lysosome] | several | - | SLC29A3 | - Closed in the default model.
Guanosine Transport in via Proton Symport Reversible | guanosine [extracellular] + H+ [extracellular] <-> guanosine [cytosol] + H+ [cytosol] | several | - | SLC28A3 | -
MAR06360 | guanosine [extracellular] + 2 Na+ [extracellular] -> guanosine [cytosol] + 2 Na+ [cytosol] | several | - | SLC28A3 | 12856181 Closed in the default model.
MAR05043 | Pi [cytosol] + H+ [inner mitochondria] -> H+ [mitochondria] + Pi [mitochondria] | several | - | SLC25A3 | 14598172, 18406340, 2670944, 8132483
MAR05222 | mitoApo-[ACP] [cytosol] -> mitoApo-[ACP] [mitochondria] | several | - | - | - Closed in the default model.
MAR05225 | STAR [mitochondria] -> STAR [cytosol] | several | - | - | - Closed in the default model.
MAR05224 | STAR [cytosol] -> STAR [lysosome] | several | - | - | - Closed in the default model.
MAR05304 | dTMP [cytosol] -> dTMP [mitochondria] | several | - | - | 17124168 Closed in the default model.
MAR05361 | propanoyl-CoA [cytosol] -> propanoyl-CoA [mitochondria] | several | - | - | - Closed in the default model.
MAR06328 | ADP [cytosol] + ATP [mitochondria] <-> ADP [mitochondria] + ATP [cytosol] | several | - | SLC25A5 or SLC25A4 or SLC25A6 | 1459, 18406340, 8132483, 14598172
MAR06338 | ATP [mitochondria] + dATP [cytosol] -> ATP [cytosol] + dATP [mitochondria] | several | - | SLC25A19 | 14598172
MAR06339 | ATP [mitochondria] + dGTP [cytosol] -> ATP [cytosol] + dGTP [mitochondria] | several | - | SLC25A19 | 14598172
MAR06340 | ATP [mitochondria] + dUTP [cytosol] -> ATP [cytosol] + dUTP [mitochondria] | several | - | SLC25A19 | 14598172
MAR06341 | ADP [mitochondria] + dATP [cytosol] -> ADP [cytosol] + dATP [mitochondria] | several | - | SLC25A19 | 14598172
MAR06342 | ADP [mitochondria] + dGTP [cytosol] -> ADP [cytosol] + dGTP [mitochondria] | several | - | SLC25A19 | 14598172
MAR06343 | ADP [mitochondria] + dUTP [cytosol] -> ADP [cytosol] + dUTP [mitochondria] | several | - | SLC25A19 | 14598172
MAR06438 | 3-carboxy-alpha-chromanol [cytosol] <-> 3-carboxy-alpha-chromanol [mitochondria] | several | - | - | -
MAR06454 | gamma-carboxyethyl-hydroxychroman [mitochondria] -> gamma-carboxyethyl-hydroxychroman [cytosol] | several | - | - | -
MAR06469 | 13-carboxy-gamma-tocopherol [cytosol] -> 13-carboxy-gamma-tocopherol [mitochondria] | several | - | - | -
MAR06513 | FAD [mitochondria] + FADH2 [cytosol] -> FAD [cytosol] + FADH2 [mitochondria] | several | - | - | - Closed in the default model.
MAR06517 | hydrogen-cyanide [cytosol] -> hydrogen-cyanide [mitochondria] | several | - | - | - Closed in the default model.
MAR06890 | 4-hydroxybenzoate [cytosol] <-> 4-hydroxybenzoate [mitochondria] | several | - | - | -
MAR06902 | all-trans-decaprenyl-diphosphate [cytosol] <-> all-trans-decaprenyl-diphosphate [mitochondria] | several | - | - | -
MAR07638 | H+ [cytosol] -> H+ [mitochondria] | several | - | SLC25A14 or UCP1 or SLC25A27 or UCP3 or UCP2 | -
MAR07708 | glyoxalate [cytosol] <-> glyoxalate [mitochondria] | several | - | - | -
MAR07757 | succinyl-CoA [cytosol] + H+ [inner mitochondria] -> H+ [mitochondria] + succinyl-CoA [mitochondria] | several | - | DBI | -
MAR07769 | SAH [cytosol] + SAM [mitochondria] <-> SAH [mitochondria] + SAM [cytosol] | several | - | SLC25A26 | 14674884
MAR07833 | ATP [mitochondria] + dTTP [cytosol] -> ATP [cytosol] + dTTP [mitochondria] | several | - | SLC25A19 | -
MAR07834 | ADP [mitochondria] + dTTP [cytosol] -> ADP [cytosol] + dTTP [mitochondria] | several | - | SLC25A19 | -
MAR07845 | ADP [mitochondria] + dCTP [cytosol] -> ADP [cytosol] + dCTP [mitochondria] | several | - | SLC25A19 | -
MAR07846 | ATP [mitochondria] + dCTP [cytosol] -> ATP [cytosol] + dCTP [mitochondria] | several | - | SLC25A19 | -
MAR07914 | 10-formyl-THF-glu(5) [mitochondria] -> 10-formyl-THF-glu(5) [cytosol] | several | - | - | - Closed in the default model.
MAR07915 | 10-formyl-THF-glu(5) [cytosol] -> 10-formyl-THF-glu(5) [lysosome] | several | - | - | - Closed in the default model.
MAR07917 | 10-formyl-THF-glu(6) [mitochondria] -> 10-formyl-THF-glu(6) [cytosol] | several | - | - | - Closed in the default model.
MAR07918 | 10-formyl-THF-glu(6) [cytosol] -> 10-formyl-THF-glu(6) [lysosome] | several | - | - | - Closed in the default model.
MAR07923 | 10-formyl-THF-glu(7) [mitochondria] -> 10-formyl-THF-glu(7) [cytosol] | several | - | - | - Closed in the default model.
MAR07924 | 10-formyl-THF-glu(7) [cytosol] -> 10-formyl-THF-glu(7) [lysosome] | several | - | - | - Closed in the default model.
MAR07995 | vitamin D2 [cytosol] <-> vitamin D2 [mitochondria] | several | - | - | -
MAR07998 | 25-hydroxyvitamin D2 [cytosol] <-> 25-hydroxyvitamin D2 [mitochondria] | several | - | - | -
MAR08000 | (24R)-24,25-dihydroxycalciol [mitochondria] -> (24R)-24,25-dihydroxycalciol [cytosol] | several | - | - | - Closed in the default model.
MAR08007 | (24R)-24,25-dihydroxycalciol [cytosol] -> (24R)-24,25-dihydroxycalciol [extracellular] | several | - | - | - Closed in the default model.
MAR08001 | 24R,25-dihyoxyvitamin D2 [mitochondria] -> 24R,25-dihyoxyvitamin D2 [cytosol] | several | - | - | -
MAR08002 | 24R,25-dihyoxyvitamin D2 [cytosol] -> 24R,25-dihyoxyvitamin D2 [extracellular] | several | - | - | -
MAR08009 | calcidiol [cytosol] <-> calcidiol [mitochondria] | several | - | - | -
MAR08089 | L-3-amino-isobutanoate [mitochondria] -> L-3-amino-isobutanoate [cytosol] | several | - | ABAT | -
MAR08090 | L-3-amino-isobutanoate [cytosol] -> L-3-amino-isobutanoate [extracellular] | several | - | - | -
3-Amino-Isobutyrate Transport, Sodium Symport | L-3-amino-isobutanoate [extracellular] + 2 Na+ [extracellular] -> L-3-amino-isobutanoate [cytosol] + 2 Na+ [cytosol] | several | - | - | 21501141, 15058382, 18195088 Closed in the default model.
3-Amino-Isobutyrate Transport, Proton Symport | H+ [extracellular] + L-3-amino-isobutanoate [extracellular] -> H+ [cytosol] + L-3-amino-isobutanoate [cytosol] | several | - | - | 21501141, 15058382, 18195088 Closed in the default model.
MAR08120 | pentaglutamyl-folate(THF) [mitochondria] -> pentaglutamyl-folate(THF) [cytosol] | several | - | - | - Closed in the default model.
MAR08119 | pentaglutamyl-folate(THF) [cytosol] -> pentaglutamyl-folate(THF) [lysosome] | several | - | - | - Closed in the default model.
MAR08122 | hexaglutamyl-folate(DHF) [mitochondria] -> hexaglutamyl-folate(DHF) [cytosol] | several | - | - | - Closed in the default model.
MAR08121 | hexaglutamyl-folate(DHF) [cytosol] -> hexaglutamyl-folate(DHF) [lysosome] | several | - | - | - Closed in the default model.
MAR08124 | hexaglutamyl-folate(THF) [mitochondria] -> hexaglutamyl-folate(THF) [cytosol] | several | - | - | - Closed in the default model.
MAR08123 | hexaglutamyl-folate(THF) [cytosol] -> hexaglutamyl-folate(THF) [lysosome] | several | - | - | - Closed in the default model.
MAR08126 | heptaglutamyl-folate(DHF) [mitochondria] -> heptaglutamyl-folate(DHF) [cytosol] | several | - | - | - Closed in the default model.
MAR08125 | heptaglutamyl-folate(DHF) [cytosol] -> heptaglutamyl-folate(DHF) [lysosome] | several | - | - | - Closed in the default model.
MAR08128 | heptaglutamyl-folate(THF) [mitochondria] -> heptaglutamyl-folate(THF) [cytosol] | several | - | - | - Closed in the default model.
MAR08127 | heptaglutamyl-folate(THF) [cytosol] -> heptaglutamyl-folate(THF) [lysosome] | several | - | - | - Closed in the default model.
MAR08356 | acetaldehyde [cytosol] -> acetaldehyde [mitochondria] | several | - | - | - Closed in the default model.
MAR08411 | O2- [cytosol] <-> O2- [mitochondria] | several | - | - | -
MAR08505 | lactaldehyde [cytosol] -> lactaldehyde [mitochondria] | several | - | - | - Closed in the default model.
MAR08510 | (R)-S-lactoylglutathione [cytosol] <-> (R)-S-lactoylglutathione [mitochondria] | several | - | - | -
MAR08562 | indole-3-acetaldehyde [cytosol] -> indole-3-acetaldehyde [mitochondria] | several | - | - | - Closed in the default model.
MAR08614 | cob(II)alamin [cytosol] -> cob(II)alamin [mitochondria] | several | - | MMAA | -
MAR08627 | N-acetyl-L-aspartate [mitochondria] -> N-acetyl-L-aspartate [cytosol] | several | - | - | - Closed in the default model.
Transport of N-Acetyl-L-Aspartate | 3 Na+ [cytosol] + N-acetyl-L-aspartate [cytosol] -> 3 Na+ [extracellular] + N-acetyl-L-aspartate [extracellular] | several | - | - | 15836629 Closed in the default model.
MAR08680 | corticosterone [cytosol] -> corticosterone [mitochondria] | several | - | - | - Closed in the default model.
MAR08776 | hydroxypyruvate [cytosol] -> hydroxypyruvate [mitochondria] | several | - | - | - Closed in the default model.
MAR08848 | thiocyanate [mitochondria] -> thiocyanate [cytosol] | several | - | - | - Closed in the default model.
MAR06514 | thiocyanate [cytosol] <-> thiocyanate [extracellular] | several | - | - | -
MAR09174 | itaconate [cytosol] -> itaconate [mitochondria] | several | - | - | - Closed in the default model.
MAR09194 | agmatine [cytosol] -> agmatine [mitochondria] | several | - | - | - Closed in the default model.
MAR09675 | glycolate [mitochondria] <-> glycolate [cytosol] | several | - | - | -
MAR07705 | glycolate [cytosol] -> glycolate [peroxisome] | several | - | - | - Closed in the default model.
Diffusion of Glycolate | glycolate [cytosol] <-> glycolate [extracellular] | several | - | - | -
MAR09676 | indoleacetate [mitochondria] -> indoleacetate [cytosol] | several | - | - | - Closed in the default model.
Transport of Indole-3-Acetate | indoleacetate [cytosol] <-> indoleacetate [extracellular] | several | - | - | -
MAR09677 | L-1-pyrroline-3-hydroxy-5-carboxylate [mitochondria] -> L-1-pyrroline-3-hydroxy-5-carboxylate [cytosol] | several | - | - | - Closed in the default model.
MAR01135 | 20-COOH-LTB4 [cytosol] <-> 20-COOH-LTB4 [peroxisome] | several | - | - | -
MAR01144 | 5-oxo-6-trans-LTB4 [cytosol] <-> 5-oxo-6-trans-LTB4 [peroxisome] | several | - | - | -
MAR01172 | 3-oxo-10(R)-hydroxy-octadeca-(6E,8E,12Z)-trienoate [cytosol] <-> 3-oxo-10(R)-hydroxy-octadeca-(6E,8E,12Z)-trienoate [peroxisome] | several | - | - | -
MAR01188 | 5-oxo-(6E)-12-epi-LTB4 [cytosol] <-> 5-oxo-(6E)-12-epi-LTB4 [peroxisome] | several | - | - | -
MAR01214 | 3-oxo-10(S)-hydroxy-octadeca-(6E,8E,12Z)-trienoate [cytosol] <-> 3-oxo-10(S)-hydroxy-octadeca-(6E,8E,12Z)-trienoate [peroxisome] | several | - | - | -
MAR01242 | 20-COOH-10,11-dihydro-LTB4 [cytosol] -> 20-COOH-10,11-dihydro-LTB4 [peroxisome] | several | - | - | - Closed in the default model.
MAR01268 | 10,11-dihydro-LTB4-CoA [cytosol] -> 10,11-dihydro-LTB4-CoA [peroxisome] | several | - | - | - Closed in the default model.
MAR01283 | 10,11-dihydro-12-epi-LTB4 [cytosol] <-> 10,11-dihydro-12-epi-LTB4 [peroxisome] | several | - | - | -
MAR01443 | (R)-mevalonate [cytosol] <-> (R)-mevalonate [peroxisome] | several | - | SLC16A1 | 17180682
MAR02067 | estrone-2,3-quinone [cytosol] <-> estrone-2,3-quinone [peroxisome] | several | - | - | -
MAR02082 | estrone-3,4-quinone [cytosol] <-> estrone-3,4-quinone [peroxisome] | several | - | - | -
MAR02093 | 17beta-estradiol-3,4-quinone [cytosol] <-> 17beta-estradiol-3,4-quinone [peroxisome] | several | - | - | -
MAR02104 | 17beta-estradiol-2,3-quinone [cytosol] <-> 17beta-estradiol-2,3-quinone [peroxisome] | several | - | - | -
MAR02407 | (6Z,9Z,12Z,15Z,18Z)-tetracosapentaenoyl-CoA [cytosol] <-> (6Z,9Z,12Z,15Z,18Z)-tetracosapentaenoyl-CoA [peroxisome] | several | - | ABCD1 | -
MAR02509 | (6Z,9Z,12Z,15Z,18Z,21Z)-tetracosahexaenoyl-CoA [cytosol] <-> (6Z,9Z,12Z,15Z,18Z,21Z)-tetracosahexaenoyl-CoA [peroxisome] | several | - | ABCD1 | -
MAR02547 | 5-oxo-EPE [cytosol] <-> 5-oxo-EPE [peroxisome] | several | - | - | -
MAR03008 | ATP [cytosol] + H2O [cytosol] + propanoyl-CoA [cytosol] -> ADP [cytosol] + H+ [cytosol] + Pi [cytosol] + propanoyl-CoA [peroxisome] | several | - | IDH3G or PDZD4 or ABCD1 or SLC6A8 or PNCK or DUSP9 or SSR4 or SRPK3 or BCAP31 or PLXNB3 or L1CAM | 18619829 Closed in the default model.
MAR03017 | (13Z)-eicosenoyl-CoA [cytosol] + ATP [cytosol] + H2O [cytosol] -> (13Z)-eicosenoyl-CoA [peroxisome] + ADP [cytosol] + H+ [cytosol] + Pi [cytosol] | several | - | IDH3G or PDZD4 or ABCD1 or SLC6A8 or PNCK or DUSP9 or SSR4 or SRPK3 or BCAP31 or PLXNB3 or L1CAM | 18619829
MAR03018 | tricosanoyl-CoA [cytosol] -> tricosanoyl-CoA [peroxisome] | several | - | ABCD1 | - Closed in the default model.
MAR03020 | (15Z)-tetracosenoyl-CoA [cytosol] -> (15Z)-tetracosenoyl-CoA [peroxisome] | several | - | ABCD1 | -
MAR03021 | 12,15,18,21-tetracosatetraenoyl-CoA [cytosol] -> 12,15,18,21-tetracosatetraenoyl-CoA [peroxisome] | several | - | ABCD1 | - Closed in the default model.
MAR03022 | hexacosanoyl-CoA [cytosol] <-> hexacosanoyl-CoA [peroxisome] | several | - | ABCD1 | 18757502
MAR03023 | hexacosenoyl-CoA [cytosol] -> hexacosenoyl-CoA [peroxisome] | several | - | ABCD1 | -
MAR03024 | (9Z,12Z,15Z,18Z,21Z)-tetracosapentaenoyl-CoA [cytosol] <-> (9Z,12Z,15Z,18Z,21Z)-tetracosapentaenoyl-CoA [peroxisome] | several | - | ABCD1 | -
MAR03025 | (9Z,12Z,15Z,18Z)-tetracosatetraenoyl-CoA [cytosol] <-> (9Z,12Z,15Z,18Z)-tetracosatetraenoyl-CoA [peroxisome] | several | - | ABCD1 | -
MAR03473 | AMP [peroxisome] + ATP [cytosol] -> AMP [cytosol] + ATP [peroxisome] | several | - | SLC25A17 | 16756494, 9874197, 12445829, 14598172, 18406340, 9759482
MAR03947 | H2O2 [cytosol] -> H2O2 [peroxisome] | several | - | - | - Closed in the default model.
MAR03948 | isopentenyl-pPP [cytosol] <-> isopentenyl-pPP [peroxisome] | several | - | - | -
MAR04469 | hydroxypyruvate [cytosol] -> hydroxypyruvate [peroxisome] | several | - | - | - Closed in the default model.
MAR04890 | H2O [cytosol] -> H2O [peroxisome] | several | - | - | 3888072, 4684694 Closed in the default model.
MAR04900 | O2 [cytosol] <-> O2 [peroxisome] | several | - | - | -
MAR04908 | ADP [cytosol] + ATP [peroxisome] <-> ADP [peroxisome] + ATP [cytosol] | several | - | NME1-NME2 or NME3 or NME4 or NME5 or NME7 or AK9 or NME6 or NME1 or NME2 | 1459, 18406340, 8132483, 14598172
MAR04915 | CoA [cytosol] <-> CoA [peroxisome] | several | - | - | 14598172
MAR04924 | CO2 [cytosol] <-> CO2 [peroxisome] | several | - | - | 3888072, 911815
MAR04945 | formyl-CoA [cytosol] <-> formyl-CoA [peroxisome] | several | - | - | 11300510, 16171773, 18288723, 3768436, 911815
MAR05344 | H+ [cytosol] + Pi [cytosol] -> H+ [peroxisome] + Pi [peroxisome] | several | - | - | 8691743 Closed in the default model.
MAR05346 | PPi [cytosol] <-> PPi [peroxisome] | several | - | - | 3031070, 6253473